One subsystem of AGORA2 Streptococcus agalactiae GB00013, a genome-scale metabolic model of Streptococcus agalactiae GB00013, version 2.01: 34 reactions and 46 genes.

reaction | equation | compartment | EC | gene rule | PMID
6-phospho-beta-glucosidase | H2O + Salicin 6-phosphate → 2-(Hydroxymethyl)phenol + D-Glucose 6-phosphate | cytosol | 3.2.1.86 | SAG0303_RS116930 or WP_000215675.1 or WP_000989485.1 or SAG0303_RS118350 | -
alpha-D-Glucose 6-phosphate ketol-isomerase | D-Glucose 6-phosphate ⇌ beta-D-glucose 6-phosphate | cytosol | 5.3.1.9 | QOR44_RS02235 or SAG0303_RS114785 | -
beta-D-Glucose 6-phosphate ketol-isomerase | beta-D-glucose 6-phosphate ⇌ D-Fructose 6-phosphate | cytosol | 5.3.1.9 | SAG0303_RS114785 or QOR44_RS02235 | -
Phosphofructokinase | ATP + D-Fructose 6-phosphate → ADP + D-Fructose 1,6-bisphosphate + H+ | cytosol | 2.7.1.11 | 1154894.3.611_22.peg | -
Fructose-Bisphosphate Aldolase | D-Fructose 1,6-bisphosphate ⇌ Dihydroxyacetone phosphate + Glyceraldehyde 3-phosphate | cytosol | 4.1.2.13 | 1154894.3.998_5.peg | -
Triose-Phosphate Isomerase | Dihydroxyacetone phosphate ⇌ Glyceraldehyde 3-phosphate | cytosol | 5.3.1.1 | 1154894.3.460_45.peg | -
glyceraldehyde-3-phosphate dehydrogenase (NADP+) irreversible | Glyceraldehyde 3-phosphate + H2O + NADP+ → 3-Phospho-D-glycerate + 2 H+ + NADPH | cytosol | - | SAG0303_RS118195 | -
Phosphoglycerate Kinase | 3-Phospho-D-glycerate + ATP ⇌ 3-Phospho-D-glyceroyl phosphate + ADP | cytosol | 2.7.2.3 | 1154894.3.1907_30.peg | -
Glyceraldehyde-3-Phosphate Dehydrogenase | Glyceraldehyde 3-phosphate + NAD+ + phosphate ⇌ 3-Phospho-D-glyceroyl phosphate + H+ + NADH | cytosol | 1.2.1.12, 1.2.1.59 | - | -
D-Glyceraldehyde-3-phosphate:NADP+ oxidoreductase(phosphorylating) | Glyceraldehyde 3-phosphate + NADP+ + phosphate ⇌ 3-Phospho-D-glyceroyl phosphate + H+ + NADPH | cytosol | 1.2.1.13, 1.2.1.59 | 1154894.3.519_12.peg | -
Phosphoglycerate Mutase | D-Glycerate 2-phosphate ⇌ 3-Phospho-D-glycerate | cytosol | 5.4.2.1, 5.4.2.11, 5.4.2.12 | 1154894.3.461_33.peg | -
Fructose-Bisphosphatase | D-Fructose 1,6-bisphosphate + H2O → D-Fructose 6-phosphate + phosphate | cytosol | 3.1.3.11 | 1154894.3.297_9.peg | -
Glucose-6-Phosphate Isomerase | D-Glucose 6-phosphate ⇌ D-Fructose 6-phosphate | cytosol | 5.3.1.9 | 1154894.3.1215_27.peg | -
Phosphoglucomutase | D-Glucose 1-phosphate ⇌ D-Glucose 6-phosphate | cytosol | 5.4.2.2, 5.4.2.5, 5.4.2.8 | QOR44_RS02715 or WP_000222543.1 or SAG0303_RS117100 | -
Salicin 6 phosphate glucohydrolase | H2O + Salicin 6-phosphate → 2-(Hydroxymethyl)phenol + beta-D-glucose 6-phosphate | cytosol | 3.2.1.86 | (SAG0303_RS118350 or SAG0303_RS116930 or WP_000989485.1 or WP_000215675.1) or (SAG0303_RS118350 or WP_000989485.1 or WP_000215675.1 or SAG0303_RS116930) | -
Arbutin 6-phosphate glucohydrolase | Arbutin 6-phosphate + H2O → D-Glucose 6-phosphate + Hydroquinone | cytosol | 3.2.1.86 | WP_000989485.1 or WP_000215675.1 or SAG0303_RS116930 or SAG0303_RS118350 | -
Arbutin 6-phosphate glucohydrolase | Arbutin 6-phosphate + H2O → beta-D-glucose 6-phosphate + Hydroquinone | cytosol | 3.2.1.86 | (SAG0303_RS118350 or SAG0303_RS116930 or WP_000989485.1 or WP_000215675.1) or (SAG0303_RS118350 or SAG0303_RS116930 or WP_000215675.1 or WP_000989485.1) | -
alcohol dehydrogenase (ethanol) | Ethanol + NAD+ ⇌ Acetaldehyde + H+ + NADH | cytosol | 1.1.1.1, 1.1.1.71 | (SAG0303_RS115035 or SAG0303_RS115030 or QOR44_RS07990) or (QOR44_RS07990 or SAG0303_RS115030 or SAG0303_RS115035) | -
Aldehyde Dehydrogenase (Acetaldehyde, NAD) | Acetaldehyde + H2O + NAD+ → Acetate + 2 H+ + NADH | cytosol | 1.2.1.3, 1.2.1.5 | WP_000323650.1 | -
Acetyl Coenzyme A Synthetase | Acetate + ATP + CoA → Acetyl-CoA + AMP + Diphosphate | cytosol | 6.2.1.1 | - | -
pyruvate dehydrogenase (dihydrolipoamide) reversible | S-Acetyldihydrolipoamide + CoA ⇌ Acetyl-CoA + dihydrolipoamide | cytosol | 2.3.1.12 | SAG0303_RS117920 | -
pyruvate dehydrogenase (dihydrolipoamide dehydrogenase) | dihydrolipoamide + NAD+ → H+ + lipoamide + NADH | cytosol | 1.8.1.4 | SAG0303_RS117915 or SAG0303_RS115790 | -
aldehyde dehydrogenase D glyceraldehyde NAD | D-Glyceraldehyde + H2O + NAD+ → D-glycerate + 2 H+ + NADH | cytosol | - | WP_000323650.1 | -
6-phospho-beta-glucosidase | 6-Phospho-beta-D-glucosyl-(1,4)-D-glucose + H2O → D-Glucose 6-phosphate + D-glucose | cytosol | 3.2.1.86 | (SAG0303_RS116930 or WP_000989485.1 or WP_000215675.1 or SAG0303_RS118350) or (SAG0303_RS116930 or WP_000215675.1 or WP_000989485.1 or SAG0303_RS118350) | -
aldose 1-epimerase (glucose), reversible | beta D-glucose ⇌ D-glucose | cytosol | 5.1.3.3 | SAG0303_RS119605 or QOR44_RS02455 | -
Hexokinase (D-Glucose:ATP) | ATP + D-glucose → ADP + D-Glucose 6-phosphate + H+ | cytosol | 2.7.1.1, 2.7.1.2 | QOR44_RS02610 or SAG0303_RS119465 | -
Enolase | D-Glycerate 2-phosphate ⇌ H2O + Phosphoenolpyruvate | cytosol | 4.2.1.11 | 1154894.3.1989_3.peg | -
Pyruvate Kinase | ADP + H+ + Phosphoenolpyruvate → ATP + Pyruvate | cytosol | 2.7.1.40 | 1154894.3.612_36.peg | -
L-Lactate Dehydrogenase | L-lactate + NAD+ ⇌ H+ + NADH + Pyruvate | cytosol | 1.1.1.27 | (SAG0303_RS117685 or WP_000197060.1 or QOR44_RS04470 or SAG0303_RS115865) or (QOR44_RS04470 or WP_000197060.1 or SAG0303_RS115865 or SAG0303_RS117685) | -
Pyruvate,phosphate dikinase. | ATP + phosphate + Pyruvate → AMP + H+ + Phosphoenolpyruvate + Diphosphate | cytosol | 2.7.9.1 | SAG0303_RS111910 or WP_000448264.1 | -
fructose-1-phosphate kinase | ATP + D-Fructose 1-phosphate → ADP + D-Fructose 1,6-bisphosphate + H+ | cytosol | 2.7.1.56 | (SAG0303_RS120220 or WP_000604244.1) and (SAG0303_RS113370 or WP_000640758.1) | -
glucose-1-phosphate adenylyltransferase | ATP + D-Glucose 1-phosphate + H+ → ADP alpha-D-glucoside(2-) + Diphosphate | cytosol | 2.7.7.27 | SAG0303_RS118045 and (SAG0303_RS118050 or WP_000787290.1) | -
ATPD-glucose 6-phosphotransferase | ATP + beta D-glucose → ADP + beta-D-glucose 6-phosphate + H+ | cytosol | 2.7.1.1 | QOR44_RS02610 or SAG0303_RS119465 | -
Phosphofructokinase | ATP + D-Tagatose 6-phosphate → ADP + H+ + D-Tagatose 1,6-biphosphate | cytosol | 2.7.1.11 | ((SAG0303_RS113370 or WP_000640758.1) and (SAG0303_RS120220 or WP_000604244.1)) or SAG0303_RS117770 or SAG0303_RS120465 | -

Subsystem: Glycolysis/gluconeogenesis